One subsystem of KBase model GCF_000164865.1, a genome-scale metabolic model of [Enterobacter] lignolyticus SCF1: 67 reactions and 160 genes.
The model file names no subsystems; reactions are grouped by the subsystem or pathway that their identifiers have in BiGG, VMH, KEGG or MetaCyc, so a group may be only a fragment of its pathway.

- H2O [cytosol] + ATP [cytosol] + Galactose [extracellular space] -> ADP [cytosol] + Phosphate [cytosol] + H+ [cytosol] + Galactose [cytosol]. D-galactose transport via ABC system, encoded by ENTCL_RS07745 and ENTCL_RS07740 and ENTCL_RS07750.
- H+ [extracellular space] + Galactose [extracellular space] <-> H+ [cytosol] + Galactose [cytosol]. D-galactose transport in via proton symport, encoded by ENTCL_RS04075 or ENTCL_RS00160.
- H2O [cytosol] + ATP [cytosol] + Xylose [extracellular space] -> ADP [cytosol] + Phosphate [cytosol] + H+ [cytosol] + Xylose [cytosol]. D-xylose transport via ABC system, encoded by ENTCL_RS00885 and ENTCL_RS00880 and ENTCL_RS00875.
- H+ [extracellular space] + Xylose [extracellular space] <-> H+ [cytosol] + Xylose [cytosol]. D-xylose transport in via proton symport, encoded by ENTCL_RS04075 or ENTCL_RS00405.
- H+ [extracellular space] + L-Threonine [extracellular space] <-> H+ [cytosol] + L-Threonine [cytosol]. THRt2, encoded by ENTCL_RS02930.
- H2O [cytosol] + ATP [cytosol] + Cbl [extracellular space] -> ADP [cytosol] + Phosphate [cytosol] + H+ [cytosol] + Cbl [cytosol]. Cob(1)alamin transport via ABC system (EC 3.6.3.33), encoded by ENTCL_RS21470 and ENTCL_RS10460 and ENTCL_RS17860 and ENTCL_RS10470.
- L-Lysine [extracellular space] + H+ [extracellular space] + Cadaverine [cytosol] <-> L-Lysine [cytosol] + H+ [cytosol] + Cadaverine [extracellular space]. Lysine/Cadaverine antiporter, encoded by ENTCL_RS17560 and ENTCL_RS05955.
- Phosphoenolpyruvate [cytosol] + GLUM [extracellular space] <-> Pyruvate [cytosol] + D-Glucosamine phosphate [cytosol]. D-glucosamine transport via PEP:Pyr PTS, encoded by ENTCL_RS06655 and ENTCL_RS21560.
- Phosphoenolpyruvate [cytosol] + D-Fructose [extracellular space] <-> Pyruvate [cytosol] + D-fructose-1-phosphate [cytosol]. D-fructose transport via PEP:Pyr PTS, encoded by ENTCL_RS21560 and ENTCL_RS07650 and ENTCL_RS20205 and ENTCL_RS07660 and ENTCL_RS06655.
- Phosphoenolpyruvate [cytosol] + D-Mannitol [extracellular space] <-> Pyruvate [cytosol] + D-mannitol-1-phosphate [cytosol]. mannitol transport via PEP:Pyr PTS, encoded by ENTCL_RS00730 and ENTCL_RS06655 and ENTCL_RS21560.
- Phosphoenolpyruvate [cytosol] + Maltose [extracellular space] <-> Pyruvate [cytosol] + maltose-6-phosphate [cytosol]. maltose transport via PEP:Pyr PTS, encoded by ENTCL_RS20635 or (ENTCL_RS16255 and ENTCL_RS21560 and ENTCL_RS11030 and ENTCL_RS02805 and ENTCL_RS04685 and ENTCL_RS06655).
- Phosphoenolpyruvate [cytosol] + Sucrose [extracellular space] <-> Pyruvate [cytosol] + 6-Phosphosucrose [cytosol]. sucrose transport via PEP:Pyr PTS, encoded by ENTCL_RS12955 and ENTCL_RS06655 and ENTCL_RS21560.
- Phosphoenolpyruvate [cytosol] + Dulcose [extracellular space] <-> Pyruvate [cytosol] + Galactitol 1-phosphate [cytosol]. Galactitol transport via PEP:Pyr PTS, encoded by ENTCL_RS21380 and ENTCL_RS17315 and ENTCL_RS21375 and ENTCL_RS21560 and ENTCL_RS17305 and ENTCL_RS17310 and ENTCL_RS06655.
- Phosphoenolpyruvate [cytosol] + N-Acetyl-D-glucosamine [extracellular space] <-> Pyruvate [cytosol] + N-Acetyl-D-glucosamine 6-phosphate [cytosol]. N-Acetyl-D-glucosamine transport via PEP:Pyr PTS, encoded by ENTCL_RS21560 and ENTCL_RS06655 and ENTCL_RS15600.
- Phosphoenolpyruvate [cytosol] + Ursin [extracellular space] <-> Pyruvate [cytosol] + Arbutin-6P [cytosol]. arbutin transport via PEP:Pyr PTS, encoded by ENTCL_RS06655 and ENTCL_RS21560.
- Phosphoenolpyruvate [cytosol] + Sorbitol [extracellular space] <-> Pyruvate [cytosol] + Sorbitol 6-phosphate [cytosol]. D-sorbitol transport via PEP:Pyr PTS, encoded by ENTCL_RS05100 and ENTCL_RS07430 and ENTCL_RS07420 and ENTCL_RS21560 and ENTCL_RS05105 and ENTCL_RS05110 and ENTCL_RS06655 and ENTCL_RS07425.
- Phosphoenolpyruvate [cytosol] + D-Mannose [extracellular space] <-> Pyruvate [cytosol] + D-mannose-6-phosphate [cytosol]. D-mannose transport via PEP:Pyr PTS, encoded by (ENTCL_RS19050 and ENTCL_RS20525 and ENTCL_RS09855) or (ENTCL_RS09860 and ENTCL_RS19035 and ENTCL_RS20160 and ENTCL_RS20145 and ENTCL_RS21560 and ENTCL_RS22460 and ENTCL_RS19040 and ENTCL_RS09865 and ENTCL_RS18425 and ENTCL_RS06655 and ENTCL_RS20155).
- D-Glucose [extracellular space] + Phosphoenolpyruvate [cytosol] <-> Pyruvate [cytosol] + D-glucose-6-phosphate [cytosol]. D-glucose transport via PEP:Pyr PTS, encoded by (ENTCL_RS06650 and ENTCL_RS16390 and ENTCL_RS13380) or (ENTCL_RS13380 and ENTCL_RS16390 and ENTCL_RS21560 and ENTCL_RS06650 and ENTCL_RS06655) or (ENTCL_RS04685 and ENTCL_RS02805 and ENTCL_RS11030 and ENTCL_RS16255).
- Phosphoenolpyruvate [cytosol] + TRHL [extracellular space] <-> Pyruvate [cytosol] + Trehalose 6-phosphate [cytosol]. trehalose transport via PEP:Pyr PTS, encoded by ENTCL_RS19525 and ENTCL_RS06655 and ENTCL_RS21560.
- H2O [cytosol] + ATP [cytosol] + Glycerol-3-phosphate [extracellular space] -> ADP [cytosol] + Phosphate [cytosol] + H+ [cytosol] + Glycerol-3-phosphate [cytosol]. ATP phosphohydrolase (glycerol-3-phosphate-importing) (EC 3.6.3.20, 7.6.2.j), encoded by ENTCL_RS01485 or ENTCL_RS01470 or ENTCL_RS01480 or ENTCL_RS01475.
- L-Glutamate [extracellular space] + Na+ [extracellular space] <-> L-Glutamate [cytosol] + Na+ [cytosol]. Na+/glutamate symport, encoded by ENTCL_RS00425.
- L-Glutamate [extracellular space] + GABA [cytosol] <-> L-Glutamate [cytosol] + GABA [extracellular space]. 4-aminobutyrate/glutamate antiport, encoded by ENTCL_RS11540 and ENTCL_RS11535.
- H2O [cytosol] + ATP [cytosol] + L-Leucine [extracellular space] -> ADP [cytosol] + Phosphate [cytosol] + H+ [cytosol] + L-Leucine [cytosol]. nonpolar-amino-acid-transporting ATPase (EC 3.6.3.22), encoded by ENTCL_RS01465 or ENTCL_RS01435 or ENTCL_RS01455 or ENTCL_RS01460 or ENTCL_RS01450 or ENTCL_RS01445.
- H+ [extracellular space] + L-Arabinose [extracellular space] <-> H+ [cytosol] + L-Arabinose [cytosol]. L-arabinose transport via proton symport, encoded by ENTCL_RS04075.
- H+ [extracellular space] + GLCN [extracellular space] <-> H+ [cytosol] + GLCN [cytosol]. D-gluconate transport via proton symport, reversible, encoded by ENTCL_RS01605.
- H2O [cytosol] + ATP [cytosol] + L-Methionine [extracellular space] -> ADP [cytosol] + Phosphate [cytosol] + L-Methionine [cytosol] + H+ [cytosol]. nonpolar-amino-acid-transporting ATPase (EC 3.6.3.22), encoded by ENTCL_RS17670 and ENTCL_RS00290 and ENTCL_RS17675 and ENTCL_RS03245 and ENTCL_RS03240.
- H2O [cytosol] + ATP [cytosol] + L-Histidine [extracellular space] -> ADP [cytosol] + Phosphate [cytosol] + H+ [cytosol] + L-Histidine [cytosol]. ATP phosphohydrolase (polar-amino-acid-importing) (EC 3.6.3.21), encoded by ENTCL_RS07060 or (ENTCL_RS10055 and ENTCL_RS07065) or (ENTCL_RS10065 and ENTCL_RS07075) or ENTCL_RS07070.
- H2O [cytosol] + ATP [cytosol] + Taurine [extracellular space] -> ADP [cytosol] + Phosphate [cytosol] + H+ [cytosol] + Taurine [cytosol]. ATP phosphohydrolase (taurine-importing) (EC 3.6.3.36, 3.A.1.17.-), encoded by ENTCL_RS02725 or ENTCL_RS17175 or ENTCL_RS17180 or ENTCL_RS17170.
- H+ [extracellular space] + 2-keto-3-deoxygluconate [extracellular space] <-> H+ [cytosol] + 2-keto-3-deoxygluconate [cytosol]. 2-dehydro-3-deoxy-D-gluconate transport via proton symport, reversible, encoded by ENTCL_RS21835 and ENTCL_RS20285.
- H2O [cytosol] + ATP [cytosol] + Spermidine [extracellular space] -> ADP [cytosol] + Phosphate [cytosol] + H+ [cytosol] + Spermidine [cytosol]. spermidine transport via ABC system (EC 3.6.3.31), encoded by ENTCL_RS13260 and ENTCL_RS11890 and ENTCL_RS11885 and ENTCL_RS14715 and ENTCL_RS14705 and ENTCL_RS11880 and ENTCL_RS11895 and ENTCL_RS13275 and ENTCL_RS13265 and ENTCL_RS14710 and ENTCL_RS13270.
- PAN [extracellular space] + Na+ [extracellular space] <-> PAN [cytosol] + Na+ [cytosol]. Pantothenate sodium symporter, encoded by ENTCL_RS02265.
- H2O [cytosol] + ATP [cytosol] + D-Methionine [extracellular space] -> ADP [cytosol] + Phosphate [cytosol] + H+ [cytosol] + D-Methionine [cytosol]. D-methionine transport via ABC system (EC 7.4.2.j), encoded by ENTCL_RS17670 and ENTCL_RS00290 and ENTCL_RS17675 and ENTCL_RS03245 and ENTCL_RS03240.
- L-Aspartate [extracellular space] + 3 H+ [extracellular space] <-> L-Aspartate [cytosol] + 3 H+ [cytosol]. L-asparate transport via proton symport (3 H), encoded by ENTCL_RS20040.
- L-Aspartate [extracellular space] + 2 H+ [extracellular space] <-> L-Aspartate [cytosol] + 2 H+ [cytosol]. Aspartate transport via proton symport (2 H), encoded by ENTCL_RS01080.
- H2O [cytosol] + ATP [cytosol] + L-Lysine [extracellular space] -> ADP [cytosol] + Phosphate [cytosol] + L-Lysine [cytosol] + H+ [cytosol]. ATP phosphohydrolase (polar-amino-acid-importing) (EC 3.6.3.21), encoded by ENTCL_RS06810 and ENTCL_RS07055 and ENTCL_RS11120.
- H2O [cytosol] + ATP [cytosol] + Putrescine [extracellular space] -> ADP [cytosol] + Phosphate [cytosol] + H+ [cytosol] + Putrescine [cytosol]. putrescine transport via ABC system (EC 3.6.3.31), encoded by ENTCL_RS13260 and ENTCL_RS11890 and ENTCL_RS11885 and ENTCL_RS14715 and ENTCL_RS11880 and ENTCL_RS14705 and ENTCL_RS11895 and ENTCL_RS13275 and ENTCL_RS13265 and ENTCL_RS14710 and ENTCL_RS13270.
- Ornithine [cytosol] + Putrescine [extracellular space] <-> Ornithine [extracellular space] + Putrescine [cytosol]. putrescine/ornithine antiporter, encoded by ENTCL_RS15545.
- H2O [cytosol] + ATP [cytosol] + Ornithine [extracellular space] -> ADP [cytosol] + Phosphate [cytosol] + Ornithine [cytosol] + H+ [cytosol]. ornithine transport via ABC system (EC 3.6.3.21), encoded by ENTCL_RS07055 and ENTCL_RS06810 and ENTCL_RS11120.
- L-Arginine [extracellular space] + Ornithine [cytosol] <-> L-Arginine [cytosol] + Ornithine [extracellular space]. arginine/ornithine antiporter, encoded by ENTCL_RS19485 and ENTCL_RS11180.
- H+ [extracellular space] + Glucuronate [extracellular space] <-> H+ [cytosol] + Glucuronate [cytosol]. D-glucuronate transport via proton symport, reversible (EC 2.A.1.14.-), encoded by ENTCL_RS15385 and ENTCL_RS03030 and ENTCL_RS14890.
- H+ [extracellular space] + Phenylpropanoate [extracellular space] <-> H+ [cytosol] + Phenylpropanoate [cytosol]. 3-phenylpropionate transport via proton symport, reversible, encoded by ENTCL_RS06030.
- H2O [cytosol] + ATP [cytosol] + L-Arabinose [extracellular space] -> ADP [cytosol] + Phosphate [cytosol] + H+ [cytosol] + L-Arabinose [cytosol]. L-arabinose transport via ABC system, encoded by ENTCL_RS09475 or ENTCL_RS09480 or ENTCL_RS09485.
- H2O [cytosol] + ATP [cytosol] + Amylotriose [extracellular space] -> ADP [cytosol] + Phosphate [cytosol] + H+ [cytosol] + Amylotriose [cytosol]. ATP phosphohydrolase (disaccharide-importing) (EC 3.6.3.18), encoded by ENTCL_RS20635 or (ENTCL_RS20650 and ENTCL_RS20645 and ENTCL_RS02870 and ENTCL_RS20640 and ENTCL_RS20655).
- H+ [extracellular space] + D-Galacturonate [extracellular space] <-> H+ [cytosol] + D-Galacturonate [cytosol]. D-galacturonate transport via proton symport, reversible (EC 2.A.1.14.-), encoded by ENTCL_RS03030 and ENTCL_RS15385 and ENTCL_RS14890.
- 2 H+ [extracellular space] + Fumarate [extracellular space] <-> 2 H+ [cytosol] + Fumarate [cytosol]. Fumarate transport via proton symport (2 H), encoded by ENTCL_RS01080.
- H2O [cytosol] + ATP [cytosol] + L-Aspartate [extracellular space] -> ADP [cytosol] + Phosphate [cytosol] + L-Aspartate [cytosol] + H+ [cytosol]. ATP phosphohydrolase (polar-amino-acid-importing) (EC 3.6.3.21), encoded by ENTCL_RS15715 and ENTCL_RS17215 and ENTCL_RS15710 and ENTCL_RS02215 and ENTCL_RS15700 and ENTCL_RS15705 and ENTCL_RS02220.
- H2O [cytosol] + ATP [cytosol] + Maltose [extracellular space] -> ADP [cytosol] + Phosphate [cytosol] + H+ [cytosol] + Maltose [cytosol]. Maltose-ABC transport (EC 3.6.3.18, 3.6.3.19, 3.A.1.1.-), encoded by ENTCL_RS20635 or (ENTCL_RS02870 and ENTCL_RS20640) or (ENTCL_RS20650 and ENTCL_RS20655 and ENTCL_RS20645).
- H+ [extracellular space] + Acetoacetate [extracellular space] <-> H+ [cytosol] + Acetoacetate [cytosol]. acetoacetate transport via proton symport, encoded by ENTCL_RS07450.
- H+ [extracellular space] + Butyrate [extracellular space] <-> H+ [cytosol] + Butyrate [cytosol]. Butyrate transport via proton symport, reversible, encoded by ENTCL_RS07450.
- H2O [cytosol] + ATP [cytosol] + L-Glutamate [extracellular space] -> ADP [cytosol] + Phosphate [cytosol] + L-Glutamate [cytosol] + H+ [cytosol]. ATP phosphohydrolase (polar-amino-acid-importing) (EC 3.6.3.21), encoded by ENTCL_RS15710 and ENTCL_RS15715 and ENTCL_RS02215 and ENTCL_RS15700 and ENTCL_RS15705 and ENTCL_RS02220 and ENTCL_RS17215.
- H2O [cytosol] + ATP [cytosol] + BET [extracellular space] -> ADP [cytosol] + Phosphate [cytosol] + H+ [cytosol] + BET [cytosol]. Glycine betaine transport via ABC system (EC 3.A.1.12.-), encoded by ENTCL_RS05230 or ENTCL_RS05220.
- 2 H+ [extracellular space] + L-Malate [extracellular space] <-> 2 H+ [cytosol] + L-Malate [cytosol]. Malate transport via proton symport (2 H), encoded by ENTCL_RS01080.
- Formate [extracellular space] + H+ [extracellular space] <-> Formate [cytosol] + H+ [cytosol]. formate transport in via proton symport, encoded by ENTCL_RS14310.
- H2O [cytosol] + ATP [cytosol] + L-Proline [extracellular space] -> ADP [cytosol] + Phosphate [cytosol] + H+ [cytosol] + L-Proline [cytosol]. nonpolar-amino-acid-transporting ATPase (EC 3.6.3.22), encoded by ENTCL_RS05230 or ENTCL_RS05220.
- Mn2+ [extracellular space] + H+ [extracellular space] -> Mn2+ [cytosol] + H+ [cytosol]. manganese transport in via proton symport (EC 2.A.55.-.-), encoded by ENTCL_RS06760.
- H2O [cytosol] + ATP [cytosol] + L-Arginine [extracellular space] -> ADP [cytosol] + Phosphate [cytosol] + L-Arginine [cytosol] + H+ [cytosol]. ATP phosphohydrolase (polar-amino-acid-importing) (EC 3.6.3.21, 3.A.1.3.-), encoded by ENTCL_RS14645 or ENTCL_RS14655 or ENTCL_RS14635 or ENTCL_RS14650.
- H2O [cytosol] + ATP [cytosol] + D-Ribose [extracellular space] -> ADP [cytosol] + Phosphate [cytosol] + H+ [cytosol] + D-Ribose [cytosol]. monosaccharide-transporting ATPase (EC 3.6.3.17), encoded by ENTCL_RS20875 and ENTCL_RS16860 and ENTCL_RS20385 and ENTCL_RS22110 and ENTCL_RS05995 and ENTCL_RS20380 and ENTCL_RS22100 and ENTCL_RS16865 and ENTCL_RS20375 and ENTCL_RS20870 and ENTCL_RS20865 and ENTCL_RS00835 and ENTCL_RS00840 and ENTCL_RS22095 and ENTCL_RS22105.
- H2O [cytosol] + ATP [cytosol] + Maltohexaose [extracellular space] -> ADP [cytosol] + Phosphate [cytosol] + H+ [cytosol] + Maltohexaose [cytosol]. maltohexaose transport via ABC system, encoded by ENTCL_RS20635 or ENTCL_RS20650 or ENTCL_RS20655 or (ENTCL_RS02870 and ENTCL_RS20640) or ENTCL_RS20645.
- H+ [extracellular space] + Cyanate [extracellular space] <-> H+ [cytosol] + Cyanate [cytosol]. Cyanate transport via proton symport, encoded by ENTCL_RS04840.
- H2O [cytosol] + ATP [cytosol] + L-Isoleucine [extracellular space] -> ADP [cytosol] + Phosphate [cytosol] + H+ [cytosol] + L-Isoleucine [cytosol]. nonpolar-amino-acid-transporting ATPase (EC 3.6.3.22), encoded by ENTCL_RS01465 or ENTCL_RS01435 or ENTCL_RS01455 or ENTCL_RS01460 or ENTCL_RS01450.
- H2O [cytosol] + ATP [cytosol] + L-Glutamine [extracellular space] -> ADP [cytosol] + Phosphate [cytosol] + L-Glutamine [cytosol] + H+ [cytosol]. ATP phosphohydrolase (polar-amino-acid-importing) (EC 3.6.3.21, 7.4.2.1), encoded by ENTCL_RS14960 and ENTCL_RS10675 and ENTCL_RS14970 and ENTCL_RS14965.
- H2O [cytosol] + ATP [cytosol] + L-Valine [extracellular space] -> ADP [cytosol] + Phosphate [cytosol] + H+ [cytosol] + L-Valine [cytosol]. nonpolar-amino-acid-transporting ATPase (EC 3.6.3.22), encoded by ENTCL_RS01465 or ENTCL_RS01435 or ENTCL_RS01455 or ENTCL_RS01460 or ENTCL_RS01450.
- H+ [extracellular space] + L-Rhamnose [extracellular space] <-> H+ [cytosol] + L-Rhamnose [cytosol]. L-rhamnose transport via proton symport, encoded by ENTCL_RS21845.
- H2O [cytosol] + ATP [cytosol] + Thiamin [extracellular space] -> ADP [cytosol] + Phosphate [cytosol] + H+ [cytosol] + Thiamin [cytosol]. thiamine transport via ABC system (EC 7.6.2.p), encoded by ENTCL_RS18270 and ENTCL_RS18275 and ENTCL_RS18265.
- Succinate [extracellular space] + 3 H+ [extracellular space] <-> Succinate [cytosol] + 3 H+ [cytosol]. Succintate transport via proton symport (3 H), encoded by ENTCL_RS20040.
- Succinate [extracellular space] + 2 H+ [extracellular space] <-> Succinate [cytosol] + 2 H+ [cytosol]. succinate transport via proton symport (2 H), encoded by ENTCL_RS01080.
- Succinate [cytosol] + Citrate [extracellular space] <-> Succinate [extracellular space] + Citrate [cytosol]. Citrate transport via succinate antiport, encoded by ENTCL_RS15835.

Genes: ENTCL_RS07055, ENTCL_RS06810, ENTCL_RS11120, ENTCL_RS07745, ENTCL_RS07740, ENTCL_RS07750, ENTCL_RS00885, ENTCL_RS00880, ENTCL_RS00875, ENTCL_RS02930, ENTCL_RS21470, ENTCL_RS10460, ENTCL_RS17860, ENTCL_RS10470, ENTCL_RS17560, ENTCL_RS05955, ENTCL_RS06655, ENTCL_RS21560, ENTCL_RS07650, ENTCL_RS20205, ENTCL_RS07660, ENTCL_RS01485, ENTCL_RS01470, ENTCL_RS01480, ENTCL_RS01475, ENTCL_RS00425, ENTCL_RS20040, ENTCL_RS01465, ENTCL_RS01435, ENTCL_RS01455, ENTCL_RS01460, ENTCL_RS01450, ENTCL_RS01445, ENTCL_RS04075, ENTCL_RS00730, ENTCL_RS01605, ENTCL_RS19485, ENTCL_RS11180, ENTCL_RS20635, ENTCL_RS16255, ENTCL_RS11030, ENTCL_RS02805, ENTCL_RS04685, ENTCL_RS17670, ENTCL_RS00290, ENTCL_RS17675, ENTCL_RS03245, ENTCL_RS03240, ENTCL_RS01080, ENTCL_RS07060, ENTCL_RS10055, ENTCL_RS07065, ENTCL_RS10065, ENTCL_RS07075, ENTCL_RS07070, ENTCL_RS12955, ENTCL_RS21380, ENTCL_RS17315, ENTCL_RS21375, ENTCL_RS17305, ENTCL_RS17310, ENTCL_RS02725, ENTCL_RS17175, ENTCL_RS17180, ENTCL_RS17170, ENTCL_RS21835, ENTCL_RS20285, ENTCL_RS11540, ENTCL_RS11535, ENTCL_RS13260, ENTCL_RS11890, ENTCL_RS11885, ENTCL_RS14715, ENTCL_RS14705, ENTCL_RS11880, ENTCL_RS11895, ENTCL_RS13275, ENTCL_RS13265, ENTCL_RS14710, ENTCL_RS13270, ENTCL_RS02265, ENTCL_RS00405, ENTCL_RS15600, ENTCL_RS15385, ENTCL_RS03030, ENTCL_RS14890, ENTCL_RS06030, ENTCL_RS09475, ENTCL_RS09480, ENTCL_RS09485, ENTCL_RS20650, ENTCL_RS20645, ENTCL_RS02870, ENTCL_RS20640, ENTCL_RS20655, ENTCL_RS05100, ENTCL_RS07430, ENTCL_RS07420, ENTCL_RS05105, ENTCL_RS05110, ENTCL_RS07425, ENTCL_RS00160, ENTCL_RS15715, ENTCL_RS17215, ENTCL_RS15710, ENTCL_RS02215, ENTCL_RS15700, ENTCL_RS15705, ENTCL_RS02220, ENTCL_RS19050, ENTCL_RS20525, ENTCL_RS09855, ENTCL_RS09860, ENTCL_RS19035, ENTCL_RS20160, ENTCL_RS20145, ENTCL_RS22460, ENTCL_RS19040, ENTCL_RS09865, ENTCL_RS18425, ENTCL_RS20155, ENTCL_RS07450, ENTCL_RS15545, ENTCL_RS05230, ENTCL_RS05220, ENTCL_RS14310, ENTCL_RS06760, ENTCL_RS06650, ENTCL_RS16390, ENTCL_RS13380, ENTCL_RS15835, ENTCL_RS14645, ENTCL_RS14655, ENTCL_RS14635, ENTCL_RS14650, ENTCL_RS19525, ENTCL_RS20875, ENTCL_RS16860, ENTCL_RS20385, ENTCL_RS22110, ENTCL_RS05995, ENTCL_RS20380, ENTCL_RS22100, ENTCL_RS16865, ENTCL_RS20375, ENTCL_RS20870, ENTCL_RS20865, ENTCL_RS00835, ENTCL_RS00840, ENTCL_RS22095, ENTCL_RS22105, ENTCL_RS04840, ENTCL_RS14960, ENTCL_RS10675, ENTCL_RS14970, ENTCL_RS14965, ENTCL_RS21845, ENTCL_RS18270, ENTCL_RS18275, ENTCL_RS18265

Subsystem: Transport, Inner Membrane